THIAZOLE-SYN-GS1 in an organism or community that the file does not name
Subsystem of BO (cumbof/muODE), a genome-scale metabolic model of an organism or community that the file does not name. It holds 6 reactions and 6 genes.

- Pyruvate + H+ + Glyceraldehyde3-phosphate → CO2 + 1-deoxy-D-xylulose5-phosphate in the cytosol. 1-Deoxy-D-xylulose-5-phosphate pyruvate-lyase (carboxylating) (EC 2.2.1.7), encoded by CP012938_1_1412 or CP012938_1_4273.
- 1-deoxy-D-xylulose5-phosphate + C-terminal Gly-NH-CH(2)-C(O)SH residue + Iminoglycine → 2 H2O + C-terminal Gly-Gly residue + (2R,5Z)-4-methyl-5-[2-(phosphonatooxy)ethylidene]-2,5-dihydro-1,3-thiazole-2-carboxylate in the cytosol. thiazole synthase (EC 2.8.1.10), encoded by CP012938_1_966.
- ATP + C-terminal Gly-Gly residue → PPi + Adenylated-ThiS-Proteins in the cytosol. ATP:[ThiS] adenylyltransferase (EC 2.7.7.73), encoded by CP012938_1_969.
- 2 Reducedferredoxin + a ThiI persulfide + Adenylated-ThiS-Proteins → AMP + 2 Oxidizedferredoxin + a [ThiI sulfur-carrier protein]-L-cysteine + C-terminal Gly-NH-CH(2)-C(O)SH residue in the cytosol. RXN-9788 (EC 2.8.1.7), encoded by CP012938_1_3484.
- L-Cysteine + a [ThiI sulfur-carrier protein]-L-cysteine → L-Alanine + a ThiI persulfide in the cytosol. RXN-9787 (EC 2.8.1.7), encoded by CP012938_1_3484.
- NADPH + S-Adenosyl-L-methionine + L-Tyrosine → H+ + NADP + L-Methionine + 5'-Deoxyadenosine + Iminoglycine + p-Cresol in the cytosol. 2-iminoacetate synthase (EC 4.1.99.19), encoded by CP012938_1_968.

Genes: CP012938_1_1412, CP012938_1_4273, CP012938_1_3484, CP012938_1_969, CP012938_1_966, CP012938_1_968